A KEGG organism pathway
Organism: Bradyrhizobium sp. BWA-3-5 (Prokaryotes > Bacteria > Alphaproteobacteria > Bradyrhizobium)
Genes are placed on KEGG's reference pathway by orthology. The organism may not use every step.
Only part of this genome's gene assignments is listed here. (part 4 of 4)

[Further reactions]
  2-Hydroxy-6-oxoocta-2,4,7-trienoate <=> 3-Vinylcatechol. 3-Vinylcatechol + Oxygen <=> 2-Hydroxy-6-oxoocta-2,4,7-trienoate (R05404, EC 1.13.11.2). Catalysed by catechol 2,3-dioxygenase: RX331_36015.
  (S)-3-Hydroxyisobutyrate <=> (S)-Methylmalonate semialdehyde. (S)-3-Hydroxyisobutyrate + NAD+ <=> (S)-Methylmalonate semialdehyde + NADH + H+ (R05066, EC 1.1.1.31). Catalysed by 3-hydroxyisobutyrate dehydrogenase: mmsB (RX331_22215).
  2-Phenylacetamide <=> Phenylacetic acid. 2-Phenylacetamide + H2O <=> Phenylacetic acid + Ammonia (R02540, EC 3.5.1.4). Catalysed by amidase: RX331_29155, RX331_35040.
  2,5-Dihydroxybenzoate <=> Maleylpyruvate. 2,5-Dihydroxybenzoate + Oxygen <=> Maleylpyruvate (R02656, EC 1.13.11.4). Catalysed by gentisate 1,2-dioxygenase: RX331_32555.
  L-Phenylalanine <=> 2-Phenylacetamide. L-Phenylalanine + Oxygen <=> 2-Phenylacetamide + CO2 (R00698, EC 1.11.1.21). Catalysed by catalase-peroxidase: katG (RX331_00265).
  4-Coumaryl alcohol <=> p-Hydroxyphenyl lignin (R04007, EC 1.11.1.21). Catalysed by catalase-peroxidase: katG.
  Coniferyl alcohol <=> Guaiacyl lignin (R02596, EC 1.11.1.21). Catalysed by catalase-peroxidase: katG.
  Sinapyl alcohol <=> Syringyl lignin (R03919, EC 1.11.1.21). Catalysed by catalase-peroxidase: katG.
  Itaconate <=> Itaconyl-CoA. ATP + Itaconate + CoA <=> ADP + Orthophosphate + Itaconyl-CoA (R02404, EC 6.2.1.5). Catalysed by succinyl-CoA synthetase alpha subunit: sucD; succinyl-CoA synthetase beta subunit: sucC.
  GTP <=> GMP. GTP + H2O <=> GMP + Diphosphate (R00426, EC 3.6.1.9). Catalysed by nucleoside triphosphate diphosphatase: mazG.
  GDP <=> GTP. GTP + Pyruvate <=> GDP + Phosphoenolpyruvate (R00430, EC 2.7.1.40). Catalysed by pyruvate kinase: pyk.
  GTP <=> 3',5'-Cyclic GMP. GTP <=> 3',5'-Cyclic GMP + Diphosphate (R00434, EC 4.6.1.1). Catalysed by adenylate cyclase: RX331_08310.
  Guanine <=> GMP. GMP + Diphosphate <=> Guanine + 5-Phospho-alpha-D-ribose 1-diphosphate (R01229, EC 2.4.2.22). Catalysed by xanthine phosphoribosyltransferase: gpt (RX331_14575).
  Xanthine <=> Xanthosine 5'-phosphate. Xanthosine 5'-phosphate + Diphosphate <=> Xanthine + 5-Phospho-alpha-D-ribose 1-diphosphate (R02142, EC 2.4.2.22). Catalysed by xanthine phosphoribosyltransferase: gpt.
  Xanthosine 5'-phosphate <=> Xanthosine. Xanthosine 5'-phosphate + H2O <=> Xanthosine + Orthophosphate (R02719, EC 3.1.3.5). Catalysed by 5'/3'-nucleotidase: surE.
  dGTP <=> dGMP. dGTP + H2O <=> dGMP + Diphosphate (R01855, EC 3.6.1.-). Catalysed by XTP/dITP diphosphohydrolase: rdgB (RX331_00795).
  Deoxyguanosine <=> dGMP. dGMP + H2O <=> Deoxyguanosine + Orthophosphate (R01968, EC 3.1.3.5). Catalysed by 5'/3'-nucleotidase: surE.
  Tetrahydrofolate <=> 10-Formyltetrahydrofolate. 10-Formyltetrahydrofolate + H2O <=> Formate + Tetrahydrofolate (R00944, EC 3.5.1.10). Catalysed by formyltetrahydrofolate deformylase: purU (RX331_11065).
  Tetrahydrofolate <=> 5,10-Methenyltetrahydrofolate. 5'-Phosphoribosylglycinamide + 5,10-Methenyltetrahydrofolate + H2O <=> 5'-Phosphoribosyl-N-formylglycinamide + Tetrahydrofolate (R04326, EC 2.1.2.2). Catalysed by phosphoribosylglycinamide formyltransferase 1: purN.
  ATP <=> AMP. ATP + H2O <=> AMP + Diphosphate (R00087, EC 3.6.1.9). Catalysed by nucleoside triphosphate diphosphatase: mazG.
  ATP <=> 3',5'-Cyclic AMP. ATP <=> 3',5'-Cyclic AMP + Diphosphate (R00089, EC 4.6.1.1). Catalysed by adenylate cyclase: RX331_08310.
  dATP <=> dADP. dATP + Pyruvate <=> dADP + Phosphoenolpyruvate (R01138, EC 2.7.1.40). Catalysed by pyruvate kinase: pyk.
  dAMP <=> Deoxyadenosine. dAMP + H2O <=> Deoxyadenosine + Orthophosphate (R02088, EC 3.1.3.5). Catalysed by 5'/3'-nucleotidase: surE.
  L-Methionine <=> Methanethiol. L-Methionine + H2O <=> Methanethiol + Ammonia + 2-Oxobutanoate (R00654, EC 4.4.1.11). Catalysed by methionine-gamma-lyase: RX331_32420.
  Cob(I)yrinate a,c diamide <=> Adenosyl cobyrinate a,c diamide. Cob(I)yrinate a,c diamide + ATP <=> Adenosyl cobyrinate a,c diamide + Triphosphate (R05220, EC 2.5.1.17). Catalysed by cob(I)alamin adenosyltransferase: cobO.
  Dimethylallyl diphosphate <=> tRNA containing 6-isopentenyladenosine. Dimethylallyl diphosphate + tRNA adenine <=> Diphosphate + tRNA containing 6-isopentenyladenosine (R01122, EC 2.5.1.75). Catalysed by tRNA dimethylallyltransferase: miaA (RX331_08440).
  2-Oxobutanoate <=> Propanoyl-CoA. 2-Oxobutanoate + CoA <=> Propanoyl-CoA + Formate (R06987, EC 2.3.1.54). Catalysed by formate C-acetyltransferase: pflB.
  alpha-D-Glucose <=> D-Fructose (R00878, EC 5.3.1.5). Catalysed by xylose isomerase: xylA (RX331_30150).
  D-Fructose 1-phosphate <=> Glycerone phosphate. D-Fructose 1-phosphate <=> Glycerone phosphate + D-Glyceraldehyde (R02568, EC 4.1.2.13). Catalysed by fructose-bisphosphate aldolase, class II: fba.
  CTP <=> CMP. CTP + H2O <=> CMP + Diphosphate (R00515, EC 3.6.1.9). Catalysed by nucleoside triphosphate diphosphatase: mazG.
  CMP <=> Cytidine. CMP + H2O <=> Cytidine + Orthophosphate (R00511, EC 3.1.3.5). Catalysed by 5'/3'-nucleotidase: surE.
  CDP <=> CMP. ATP + CMP <=> ADP + CDP (R00512, EC 2.7.4.25). Catalysed by CMP/dCMP kinase: cmk (RX331_00480).
  dUDP <=> dUMP. ATP + dUMP <=> ADP + dUDP (R02098, EC 2.7.4.9). Catalysed by dTMP kinase: tmk.
  L-Serine <=> 5,10-Methylenetetrahydromethanopterin. L-Serine + 5,6,7,8-Tetrahydromethanopterin <=> 5,10-Methylenetetrahydromethanopterin + Glycine + H2O (R09099, EC 2.1.2.1). Catalysed by glycine hydroxymethyltransferase: glyA.
  N-Acetyl-D-glucosamine <=> N-Acetyl-alpha-D-glucosamine 1-phosphate. N-Acetyl-D-glucosamine + ATP <=> N-Acetyl-alpha-D-glucosamine 1-phosphate + ADP (R08968, EC 2.7.1.162, 2.7.1.-). Catalysed by N-acetylmuramate 1-kinase: tsaE.
  Uroporphyrinogen I <=> Coproporphyrinogen I. Uroporphyrinogen I <=> Coproporphyrinogen I + 4 CO2 (R04972, EC 4.1.1.37). Catalysed by uroporphyrinogen decarboxylase: hemE.
  Hydroxyproline <=> L-1-Pyrroline-3-hydroxy-5-carboxylate. Hydroxyproline + NAD+ <=> L-1-Pyrroline-3-hydroxy-5-carboxylate + NADH + H+ (R03291, EC 1.5.1.2). Catalysed by pyrroline-5-carboxylate reductase: proC.
  Hydroxyproline <=> L-1-Pyrroline-3-hydroxy-5-carboxylate. Hydroxyproline + NADP+ <=> L-1-Pyrroline-3-hydroxy-5-carboxylate + NADPH + H+ (R03293, EC 1.5.1.2). Catalysed by pyrroline-5-carboxylate reductase: proC.
  alpha-D-Ribose 1-phosphate <=> D-Ribose 5-phosphate (R01057, EC 5.4.2.2). Catalysed by phosphoglucomutase: pgm.
  UMP <=> UTP. UTP + H2O <=> UMP + Diphosphate (R00662, EC 3.6.1.9). Catalysed by nucleoside triphosphate diphosphatase: mazG.
  UMP <=> Uridine. UMP + H2O <=> Uridine + Orthophosphate (R00963, EC 3.1.3.5). Catalysed by 5'/3'-nucleotidase: surE.
  UMP <=> Uracil. UMP + Diphosphate <=> Uracil + 5-Phospho-alpha-D-ribose 1-diphosphate (R00966, EC 2.4.2.9). Catalysed by uracil phosphoribosyltransferase: upp (RX331_13045).
  Menaquinone <=> Menaquinol. Menaquinone + H+ + NADH <=> Menaquinol + NAD+ (R02964, EC 1.6.5.2). Catalysed by NAD(P)H dehydrogenase (quinone): wrbA (RX331_05895).
  4-Hydroxybenzoate <=> 3,4-Dihydroxybenzoate. 4-Hydroxybenzoate + Oxygen + NADPH + H+ <=> 3,4-Dihydroxybenzoate + NADP+ + H2O (R01298, EC 1.14.13.2). Catalysed by p-hydroxybenzoate 3-monooxygenase: pobA (RX331_35530).
  Links Ubiquinol and Ubiquinone. 2 Ubiquinol + Oxygen + 4 H+ <=> 2 Ubiquinone + 2 H2O + 4 H+ (R11325, EC 7.1.1.7). Catalysed by cytochrome bd ubiquinol oxidase subunit II: cydB (RX331_02930).
  UDP-N-acetylmuramoyl-L-alanyl-gamma-D-glutamyl-meso-2,6-diaminopimelate <=> UDP-N-acetylmuramoyl-L-alanyl-D-glutamyl-6-carboxy-L-lysyl-D-alanyl-D-alanine. ATP + UDP-N-acetylmuramoyl-L-alanyl-gamma-D-glutamyl-meso-2,6-diaminopimelate + D-Alanyl-D-alanine <=> ADP + Orthophosphate + UDP-N-acetylmuramoyl-L-alanyl-D-glutamyl-6-carboxy-L-lysyl-D-alanyl-D-alanine (R04617, EC 6.3.2.10). Catalysed by UDP-N-acetylmuramoyl-tripeptide--D-alanyl-D-alanine ligase: murF (RX331_08065).
  UDP-N-acetylmuramoyl-L-alanyl-D-glutamyl-6-carboxy-L-lysyl-D-alanyl-D-alanine <=> Undecaprenyl-diphospho-N-acetylmuramoyl-L-alanyl-D-glutamyl-meso-2,6-diaminopimeloyl-D-alanyl-D-alanine. UDP-N-acetylmuramoyl-L-alanyl-D-glutamyl-6-carboxy-L-lysyl-D-alanyl-D-alanine + di-trans,poly-cis-Undecaprenyl phosphate <=> UMP + Undecaprenyl-diphospho-N-acetylmuramoyl-L-alanyl-D-glutamyl-meso-2,6-diaminopimeloyl-D-alanyl-D-alanine (R05630, EC 2.7.8.13). Catalysed by phospho-N-acetylmuramoyl-pentapeptide-transferase: mraY (RX331_08070).
  Undecaprenyl-diphospho-N-acetylmuramoyl-L-alanyl-D-glutamyl-meso-2,6-diaminopimeloyl-D-alanyl-D-alanine <=> Undecaprenyl-diphospho-N-acetylmuramoyl-(N-acetylglucosamine)-L-alanyl-D-glutamyl-meso-2,6-diaminopimeloyl-D-alanyl-D-alanine. Undecaprenyl-diphospho-N-acetylmuramoyl-L-alanyl-D-glutamyl-meso-2,6-diaminopimeloyl-D-alanyl-D-alanine + UDP-N-acetyl-alpha-D-glucosamine <=> Undecaprenyl-diphospho-N-acetylmuramoyl-(N-acetylglucosamine)-L-alanyl-D-glutamyl-meso-2,6-diaminopimeloyl-D-alanyl-D-alanine + UDP (R05032, EC 2.4.1.227). Catalysed by UDP-N-acetylglucosamine--N-acetylmuramyl-(pentapeptide) pyrophosphoryl-undecaprenol N-acetylglucosamine transferase: murG (RX331_08100).
  UDP-glucose <=> D-Glucose 1-phosphate. UDP-glucose + H2O <=> UMP + D-Glucose 1-phosphate (R00287, EC 3.6.1.9). Catalysed by nucleoside triphosphate diphosphatase: mazG.
  alpha,alpha'-Trehalose 6-phosphate <=> alpha,alpha-Trehalose. alpha,alpha'-Trehalose 6-phosphate + H2O <=> alpha,alpha-Trehalose + Orthophosphate (R02778, EC 3.1.3.12). Catalysed by trehalose 6-phosphate phosphatase: otsB (RX331_02470).
  (Indol-3-yl)acetamide <=> Indole-3-acetate. (Indol-3-yl)acetamide + H2O <=> Indole-3-acetate + Ammonia (R03096, EC 3.5.1.4, 3.5.1.-). Catalysed by amidase: RX331_29155, RX331_35040; indoleacetamide hydrolase: iaaH (RX331_05765).
  (Indol-3-yl)acetamide <=> 3-Indoleacetonitrile. (Indol-3-yl)acetamide <=> 3-Indoleacetonitrile + H2O (R04020, EC 4.2.1.84). Catalysed by nitrile hydratase subunit alpha: nthA (RX331_19310); nitrile hydratase subunit beta: nthB (RX331_19315).
  Benzoyl-CoA <=> Benzoate. ATP + Benzoate + CoA <=> AMP + Diphosphate + Benzoyl-CoA (R01422, EC 6.2.1.25). Catalysed by 4-hydroxybenzoate-CoA ligase: RX331_03155.
  4-Hydroxybenzoyl-CoA <=> 4-Hydroxybenzoate. ATP + 4-Hydroxybenzoate + CoA <=> AMP + Diphosphate + 4-Hydroxybenzoyl-CoA (R01300, EC 6.2.1.27). Catalysed by 4-hydroxybenzoate-CoA ligase: RX331_03155.
  Phenylacetyl-CoA <=> Phenylacetic acid. Phenylacetyl-CoA + H2O <=> Phenylacetic acid + CoA (R09840, EC 3.1.2.-). Catalysed by acyl-CoA thioesterase: paaI (RX331_28765).
  L-Formylkynurenine <=> Formylanthranilate. L-Formylkynurenine + H2O <=> Formylanthranilate + L-Alanine (R03936, EC 3.7.1.3). Catalysed by kynureninase: kynU.
  Anthranilate <=> L-Kynurenine. L-Kynurenine + H2O <=> Anthranilate + L-Alanine (R00987, EC 3.7.1.3). Catalysed by kynureninase: kynU.
  3-Hydroxyanthranilate <=> Cinnavalininate. 2 3-Hydroxyanthranilate + 4 Oxygen <=> Cinnavalininate + 2 Superoxide + 2 Hydrogen peroxide + 2 H+ (R02670, EC 1.11.1.21). Catalysed by catalase-peroxidase: katG.
  Nicotinate D-ribonucleotide <=> Nicotinate. Nicotinate D-ribonucleotide + Diphosphate + ADP + Orthophosphate <=> Nicotinate + 5-Phospho-alpha-D-ribose 1-diphosphate + ATP + H2O + H+ (R01724, EC 6.3.4.21). Catalysed by nicotinate phosphoribosyltransferase: pncB (RX331_29600).
  Nicotinate <=> Nicotinamide. Nicotinamide + H2O <=> Nicotinate + Ammonia (R01268, EC 3.5.1.19). Catalysed by nicotinamidase/pyrazinamidase: pncA (RX331_00775).
  Nicotinate D-ribonucleotide <=> Deamino-NAD+. Deamino-NAD+ + H2O <=> AMP + Nicotinate D-ribonucleotide (R03004, EC 3.6.1.22, 3.6.1.9). Catalysed by NAD+ diphosphatase: nudC (RX331_36220); nucleoside triphosphate diphosphatase: mazG.
  Nicotinate D-ribonucleotide <=> Nicotinate D-ribonucleoside. Nicotinate D-ribonucleotide + H2O <=> Nicotinate D-ribonucleoside + Orthophosphate (R03346, EC 3.1.3.5). Catalysed by 5'/3'-nucleotidase: surE.
  dGDP <=> dGTP. dGTP + Pyruvate <=> dGDP + Phosphoenolpyruvate (R01858, EC 2.7.1.40). Catalysed by pyruvate kinase: pyk.
  dCDP <=> dCMP. ATP + dCMP <=> ADP + dCDP (R01665, EC 2.7.4.25). Catalysed by CMP/dCMP kinase: cmk.
  L-Alanine <=> D-Alanine (R00401, EC 5.1.1.1). Catalysed by alanine racemase: alr (RX331_21695).
  2,3-Dihydroxytoluene <=> 2-Hydroxy-6-keto-2,4-heptadienoate. 2,3-Dihydroxytoluene + Oxygen <=> 2-Hydroxy-6-keto-2,4-heptadienoate (R04089, EC 1.13.11.2). Catalysed by catechol 2,3-dioxygenase: RX331_36015.
  Formate <=> CO2. Formate + NAD+ <=> H+ + CO2 + NADH (R00519, EC 1.17.1.9). Catalysed by formate dehydrogenase iron-sulfur subunit: fdh3B (RX331_08840), RX331_12170, fdh3B (RX331_12575).
  Formyl-CoA <=> Oxalyl-CoA. Oxalyl-CoA <=> Formyl-CoA + CO2 (R01908, EC 4.1.1.8). Catalysed by oxalyl-CoA decarboxylase: oxc (RX331_12400).
  Formyl-CoA + Oxalate <=> Oxalyl-CoA + Formate. Formyl-CoA + Oxalate <=> Formate + Oxalyl-CoA (R07290, EC 2.8.3.16). Catalysed by formyl-CoA transferase: frc (RX331_12395).
  4-Guanidinobutanamide <=> 4-Guanidinobutanoate. 4-Guanidinobutanamide + H2O <=> 4-Guanidinobutanoate + Ammonia (R03180, EC 3.5.1.4). Catalysed by amidase: RX331_29155, RX331_35040.
  Indole <=> L-Tryptophan. L-Serine + Indole <=> L-Tryptophan + H2O (R00674, EC 4.2.1.20). Catalysed by tryptophan synthase alpha chain: trpA.
  Pyridoxal phosphate <=> Pyridoxamine phosphate. Pyridoxamine phosphate + H2O + Oxygen <=> Pyridoxal phosphate + Ammonia + Hydrogen peroxide (R00277, EC 1.4.3.5). Catalysed by pyridoxamine 5'-phosphate oxidase: pdxH.
  Pyridoxamine phosphate <=> Pyridoxamine. ATP + Pyridoxamine <=> ADP + Pyridoxamine phosphate (R02493, EC 2.7.1.35). Catalysed by pyridoxine kinase: pdxY.
  dTTP <=> dTMP. dTTP + H2O <=> dTMP + Diphosphate (R11323, EC 3.6.1.9). Catalysed by nucleoside triphosphate diphosphatase: mazG.
  Thymidine <=> dTMP. dTMP + H2O <=> Thymidine + Orthophosphate (R01569, EC 3.1.3.5). Catalysed by 5'/3'-nucleotidase: surE.
  7,8-Diaminononanoate <=> 8-Amino-7-(carboxyamino)nonanoate. 7,8-Diaminononanoate + CO2 <=> 8-Amino-7-(carboxyamino)nonanoate (R12933, EC 6.3.3.3). Catalysed by dethiobiotin synthetase: bioD.
  Pimeloyl-CoA <=> 6-Carboxyhex-2-enoyl-CoA. Pimeloyl-CoA + NAD+ <=> 6-Carboxyhex-2-enoyl-CoA + NADH + H+ (R05311, EC 1.3.1.62). Catalysed by pimeloyl-CoA dehydrogenase large subunit: pimC (RX331_35395); pimeloyl-CoA dehydrogenase small subunit: pimD (RX331_35390).
  Biotin <=> Biotinyl-5'-AMP. ATP + Biotin <=> Diphosphate + Biotinyl-5'-AMP (R01074, EC 6.3.4.15). Catalysed by BirA family transcriptional regulator, biotin operon repressor / biotin---[acetyl-CoA-carboxylase] ligase: RX331_17645.
  Biotinyl-5'-AMP <=> Holo-[carboxylase]. Biotinyl-5'-AMP + Apo-[carboxylase] <=> AMP + Holo-[carboxylase] (R05145, EC 6.3.4.15). Catalysed by BirA family transcriptional regulator, biotin operon repressor / biotin---[acetyl-CoA-carboxylase] ligase: RX331_17645.
  Urea-1-carboxylate <=> CO2. Urea-1-carboxylate + H2O <=> 2 CO2 + 2 Ammonia (R00005, EC 3.5.1.54). Catalysed by allophanate hydrolase: atzF (RX331_03035).
  HCO3- <=> CO2. HCO3- + H+ <=> CO2 + H2O (R10092, EC 4.2.1.1). Catalysed by carbonic anhydrase: RX331_03410.
  Starch <=> Dextrin. Starch <=> Dextrin + Maltose (R02112, EC 3.2.1.1). Catalysed by maltose alpha-D-glucosyltransferase / alpha-amylase: treS (RX331_31900).
  Maltodextrin <=> Maltose. Maltodextrin + H2O <=> Maltose (R11262, EC 3.2.1.1). Catalysed by maltose alpha-D-glucosyltransferase / alpha-amylase: treS.
  Maltose <=> alpha,alpha-Trehalose (R01557, EC 5.4.99.16). Catalysed by maltose alpha-D-glucosyltransferase / alpha-amylase: treS.
  Maltose <=> D-Glucose. Amylose + n D-Glucose <=> n Maltose (R05196, EC 2.4.1.25). Catalysed by 4-alpha-glucanotransferase: malQ.
  Reduced FMN <=> Dimethylbenzimidazole. Reduced FMN + Oxygen <=> Dimethylbenzimidazole + D-Erythrose 4-phosphate + H2O (R09083, EC 1.13.11.79). Catalysed by 5,6-dimethylbenzimidazole synthase: bluB (RX331_26650), bluB (RX331_27390), bluB (RX331_30200), bluB (RX331_38570).
  2-Hydroxyhepta-2,4-dienedioate <=> 2,4-Dihydroxyhept-2-enedioate. 2-Hydroxyhepta-2,4-dienedioate + H2O <=> 2,4-Dihydroxyhept-2-enedioate (R06897, EC 4.2.1.-). Catalysed by 2-oxo-hept-3-ene-1,7-dioate hydratase: hpaH (RX331_11360), hpaH (RX331_20590).
  2-Oxohept-3-enedioate <=> 2,4-Dihydroxyhept-2-enedioate. 2-Oxohept-3-enedioate + H2O <=> 2,4-Dihydroxyhept-2-enedioate (R04132, EC 4.2.1.-). Catalysed by 2-oxo-hept-3-ene-1,7-dioate hydratase: hpaH.
  Formaldehyde <=> S-(Hydroxymethyl)glutathione. Glutathione + Formaldehyde <=> S-(Hydroxymethyl)glutathione (R06982, EC 4.4.1.22). Catalysed by S-(hydroxymethyl)glutathione synthase: gfa (RX331_12920).
  S-Formylglutathione <=> Formate. S-Formylglutathione + H2O <=> Formate + Glutathione (R00527, EC 3.1.2.12). Catalysed by S-formylglutathione hydrolase: fghA (RX331_12880).
  Propanoate <=> Propanoyl-CoA. ATP + Propanoate + CoA <=> AMP + Diphosphate + Propanoyl-CoA (R00925, EC 6.2.1.1). Catalysed by acetyl-CoA synthetase: RX331_22210.
  Creatinine <=> Creatine. Creatinine + H2O <=> Creatine (R01884, EC 3.5.2.10). Catalysed by creatinine amidohydrolase: RX331_08270.
  N-Methylhydantoin <=> N-Carbamoylsarcosine. ATP + N-Methylhydantoin + 2 H2O <=> ADP + Orthophosphate + N-Carbamoylsarcosine (R03187, EC 3.5.2.14). Catalysed by N-methylhydantoinase A: RX331_23925, RX331_24930; N-methylhydantoinase B: RX331_23815, RX331_23920, RX331_24070, RX331_29720.
  L-Glutamate 5-semialdehyde <=> L-Glutamate. L-Glutamate 5-semialdehyde + NAD+ + H2O <=> L-Glutamate + NADH + H+ (R00245, EC 1.2.1.88). Catalysed by RHH-type transcriptional regulator, proline utilization regulon repressor / proline dehydrogenase / delta 1-pyrroline-5-carboxylate dehydrogenase: putA.
  sn-Glycerol 3-phosphate <=> Glycerol. ATP + Glycerol <=> ADP + sn-Glycerol 3-phosphate (R00847, EC 2.7.1.30). Catalysed by glycerol kinase: glpK (RX331_35380).
  N-Acetyl-D-glucosamine 6-phosphate <=> D-Glucosamine 6-phosphate. N-Acetyl-D-glucosamine 6-phosphate + H2O <=> D-Glucosamine 6-phosphate + Acetate (R02059, EC 3.5.1.25). Catalysed by N-acetylglucosamine-6-phosphate deacetylase: nagA (RX331_32400).
  Ethanolamine <=> Acetaldehyde. Ethanolamine <=> Acetaldehyde + Ammonia (R00749, EC 4.3.1.7). Catalysed by ethanolamine ammonia-lyase small subunit: eutC (RX331_11425).
  CDP-diacylglycerol <=> Phosphatidylglycerophosphate. CDP-diacylglycerol + sn-Glycerol 3-phosphate <=> CMP + Phosphatidylglycerophosphate (R01801, EC 2.7.8.5). Catalysed by CDP-diacylglycerol---glycerol-3-phosphate 3-phosphatidyltransferase: pgsA (RX331_06310).
  L-Fucono-1,5-lactone <=> L-Fuconate. L-Fucono-1,5-lactone + H2O <=> L-Fuconate (R10689, EC 3.1.1.120). Catalysed by L-fucono-1,5-lactonase: RX331_30125.
  Peptide <=> L-Proline. Peptide + H2O <=> L-Proline + Peptide (R00135, EC 3.4.11.5). Catalysed by proline iminopeptidase: pip (RX331_31775).
  (R)-Malate <=> Pyruvate. (R)-Malate + NAD+ <=> Pyruvate + CO2 + NADH + H+ (R00215, EC 1.1.1.83). Catalysed by tartrate dehydrogenase/decarboxylase / D-malate dehydrogenase: RX331_18245.
  4-Hydroxy-2-oxoglutarate <=> Glyoxylate. 4-Hydroxy-2-oxoglutarate <=> Pyruvate + Glyoxylate (R00470, EC 4.1.3.42). Catalysed by 2-dehydro-3-deoxyphosphogluconate aldolase / (4S)-4-hydroxy-2-oxoglutarate aldolase: eda.
  L-Asparagine <=> L-Aspartate. ATP + L-Aspartate + L-Glutamine + H2O <=> AMP + Diphosphate + L-Asparagine + L-Glutamate (R00578, EC 6.3.5.4). Catalysed by asparagine synthase (glutamine-hydrolysing): asnB (RX331_09095), asnB (RX331_10830), asnB (RX331_10895).
  ITP <=> IMP. ITP + H2O <=> IMP + Diphosphate (R00720, EC 3.6.1.66). Catalysed by XTP/dITP diphosphohydrolase: rdgB; nucleoside triphosphate diphosphatase: mazG.
  ITP <=> IDP. ATP + IDP <=> ADP + ITP (R00722, EC 2.7.4.6). Catalysed by nucleoside-diphosphate kinase: ndk.
  Acyl-[acyl-carrier protein] <=> trans-2,3-Dehydroacyl-[acyl-carrier protein]. Acyl-[acyl-carrier protein] + NADP+ <=> trans-2,3-Dehydroacyl-[acyl-carrier protein] + NADPH + H+ (R01404, EC 1.3.1.10). Catalysed by enoyl-[acyl-carrier protein] reductase I: fabI.
  D-Xylose <=> D-Xylulose (R01432, EC 5.3.1.5). Catalysed by xylose isomerase: xylA.
  Cob(I)alamin <=> Cobamide coenzyme. ATP + Cob(I)alamin <=> Triphosphate + Cobamide coenzyme (R01492, EC 2.5.1.17). Catalysed by cob(I)alamin adenosyltransferase: cobO.
  Deoxycytidine <=> dCMP. dCMP + H2O <=> Deoxycytidine + Orthophosphate (R01664, EC 3.1.3.5). Catalysed by 5'/3'-nucleotidase: surE.
  Pyridoxal <=> Pyridoxamine. Pyridoxamine + H2O + Oxygen <=> Pyridoxal + Ammonia + Hydrogen peroxide (R01710, EC 1.4.3.5). Catalysed by pyridoxamine 5'-phosphate oxidase: pdxH.
  Pyridoxal <=> Pyridoxine. Pyridoxine + Oxygen <=> Pyridoxal + Hydrogen peroxide (R01711, EC 1.4.3.5). Catalysed by pyridoxamine 5'-phosphate oxidase: pdxH.
  (R)-S-Lactoylglutathione <=> (R)-Lactate. (R)-S-Lactoylglutathione + H2O <=> Glutathione + (R)-Lactate (R01736, EC 3.1.2.6). Catalysed by hydroxyacylglutathione hydrolase: gloB (RX331_37180).
  Nicotinamide-beta-riboside <=> Nicotinamide D-ribonucleotide. Nicotinamide D-ribonucleotide + H2O <=> Nicotinamide-beta-riboside + Orthophosphate (R02323, EC 3.1.3.5). Catalysed by 5'/3'-nucleotidase: surE.
  Nicotinamide D-ribonucleotide <=> NAD+. NAD+ + H2O <=> AMP + Nicotinamide D-ribonucleotide (R00103, EC 3.6.1.22, 3.6.1.9). Catalysed by NAD+ diphosphatase: nudC; nucleoside triphosphate diphosphatase: mazG.
  Nicotinamide D-ribonucleotide <=> NAD+. ATP + Nicotinamide D-ribonucleotide <=> Diphosphate + NAD+ (R00137, EC 2.7.7.18). Catalysed by nicotinate-nucleotide adenylyltransferase: RX331_02055.
  Deoxyuridine <=> dUMP. dUMP + H2O <=> Deoxyuridine + Orthophosphate (R02102, EC 3.1.3.5). Catalysed by 5'/3'-nucleotidase: surE.
  (3R)-3-Hydroxyacyl-[acyl-carrier protein] <=> trans-2,3-Dehydroacyl-[acyl-carrier protein]. (3R)-3-Hydroxyacyl-[acyl-carrier protein] <=> trans-2,3-Dehydroacyl-[acyl-carrier protein] + H2O (R10208, EC 4.2.1.59). Catalysed by 3-hydroxyacyl-[acyl-carrier protein] dehydratase / trans-2-decenoyl-[acyl-carrier protein] isomerase: fabA.
  UDP-N-acetylmuramoyl-L-alanine <=> UDP-N-acetylmuramoyl-L-alanyl-D-glutamate. ATP + UDP-N-acetylmuramoyl-L-alanine + D-Glutamate <=> ADP + Orthophosphate + UDP-N-acetylmuramoyl-L-alanyl-D-glutamate (R02783, EC 6.3.2.9). Catalysed by UDP-N-acetylmuramoylalanine--D-glutamate ligase: murD (RX331_08075).
  UDP-N-acetylmuramoyl-L-alanyl-gamma-D-glutamyl-L-lysine <=> UDPMurNAc(oyl-L-Ala-D-gamma-Glu-L-Lys-D-Ala-D-Ala). ATP + UDP-N-acetylmuramoyl-L-alanyl-gamma-D-glutamyl-L-lysine + D-Alanyl-D-alanine <=> ADP + Orthophosphate + UDPMurNAc(oyl-L-Ala-D-gamma-Glu-L-Lys-D-Ala-D-Ala) (R04573, EC 6.3.2.10). Catalysed by UDP-N-acetylmuramoyl-tripeptide--D-alanyl-D-alanine ligase: murF.
  UDPMurNAc(oyl-L-Ala-D-gamma-Glu-L-Lys-D-Ala-D-Ala) <=> MurAc(oyl-L-Ala-D-gamma-Glu-L-Lys-D-Ala-D-Ala)-diphospho-undecaprenol. UDPMurNAc(oyl-L-Ala-D-gamma-Glu-L-Lys-D-Ala-D-Ala) + di-trans,poly-cis-Undecaprenyl phosphate <=> UMP + MurAc(oyl-L-Ala-D-gamma-Glu-L-Lys-D-Ala-D-Ala)-diphospho-undecaprenol (R05629, EC 2.7.8.13). Catalysed by phospho-N-acetylmuramoyl-pentapeptide-transferase: mraY.
  MurAc(oyl-L-Ala-D-gamma-Glu-L-Lys-D-Ala-D-Ala)-diphospho-undecaprenol <=> Undecaprenyl-diphospho-N-acetylmuramoyl-(N-acetylglucosamine)-L-alanyl-gamma-D-glutamyl-L-lysyl-D-alanyl-D-alanine. MurAc(oyl-L-Ala-D-gamma-Glu-L-Lys-D-Ala-D-Ala)-diphospho-undecaprenol + UDP-N-acetyl-alpha-D-glucosamine <=> Undecaprenyl-diphospho-N-acetylmuramoyl-(N-acetylglucosamine)-L-alanyl-gamma-D-glutamyl-L-lysyl-D-alanyl-D-alanine + UDP (R05662, EC 2.4.1.227). Catalysed by UDP-N-acetylglucosamine--N-acetylmuramyl-(pentapeptide) pyrophosphoryl-undecaprenol N-acetylglucosamine transferase: murG.
  XTP <=> Xanthosine 5'-phosphate. XTP + H2O <=> Xanthosine 5'-phosphate + Diphosphate (R02720, EC 3.6.1.66). Catalysed by XTP/dITP diphosphohydrolase: rdgB.
  Pantetheine <=> Pantetheine 4'-phosphate. ATP + Pantetheine <=> ADP + Pantetheine 4'-phosphate (R02971, EC 2.7.1.33). Catalysed by type I pantothenate kinase: coaA.
  3-Carboxy-cis,cis-muconate <=> 3,4-Dihydroxybenzoate. 3,4-Dihydroxybenzoate + Oxygen <=> 3-Carboxy-cis,cis-muconate (R01631, EC 1.13.11.3). Catalysed by protocatechuate 3,4-dioxygenase, alpha subunit: pcaG (RX331_37365); protocatechuate 3,4-dioxygenase, beta subunit: pcaH (RX331_37370).
  3'-AMP <=> Adenosine. 3'-AMP + H2O <=> Adenosine + Orthophosphate (R01562, EC 3.1.3.6). Catalysed by 5'/3'-nucleotidase: surE.
  3'-UMP <=> Uridine. 3'-UMP + H2O <=> Uridine + Orthophosphate (R01877, EC 3.1.3.6). Catalysed by 5'/3'-nucleotidase: surE.
  Cyanate <=> Carbamate. Cyanate + H+ + HCO3- <=> CO2 + Carbamate (R03546, EC 4.2.1.104). Catalysed by cyanate lyase: cynS (RX331_13915).
  Carbamate <=> Carbamoyl phosphate. ATP + Carbamate <=> ADP + Carbamoyl phosphate (R01395, EC 6.3.5.5). Catalysed by carbamoyl-phosphate synthase large subunit: carB; carbamoyl-phosphate synthase small subunit: carA.
  Phylloquinone <=> Phylloquinol. Phylloquinone + NADH + H+ <=> Phylloquinol + NAD+ (R03816, EC 1.6.5.2). Catalysed by NAD(P)H dehydrogenase (quinone): wrbA.
  Glutaminyl-tRNA <=> L-Glutamyl-tRNA(Gln). Glutaminyl-tRNA + L-Glutamate + Orthophosphate + ADP <=> L-Glutamyl-tRNA(Gln) + L-Glutamine + ATP + H2O (R03905, EC 6.3.5.7). Catalysed by aspartyl-tRNA(Asn)/glutamyl-tRNA(Gln) amidotransferase subunit B: gatB (RX331_16765); aspartyl-tRNA(Asn)/glutamyl-tRNA(Gln) amidotransferase subunit C: gatC (RX331_16745).
  3'-CMP <=> Cytidine. 3'-CMP + H2O <=> Cytidine + Orthophosphate (R02370, EC 3.1.3.6). Catalysed by 5'/3'-nucleotidase: surE.
  Phenylpropanoate <=> cis-3-(Carboxy-ethyl)-3,5-cyclo-hexadiene-1,2-diol. Phenylpropanoate + Oxygen + NADH + H+ <=> cis-3-(Carboxy-ethyl)-3,5-cyclo-hexadiene-1,2-diol + NAD+ (R06782, EC 1.14.12.19). Catalysed by 3-phenylpropionate/trans-cinnamate dioxygenase ferredoxin reductase component: RX331_29050.
  Selenohomocysteine <=> L-Selenomethionine. Selenohomocysteine + 5-Methyltetrahydropteroyltri-L-glutamate <=> L-Selenomethionine + Tetrahydropteroyltri-L-glutamate (R09365, EC 2.1.1.13). Catalysed by 5-methyltetrahydrofolate--homocysteine methyltransferase: metH.
  L-Selenomethionine <=> Methaneselenol. L-Selenomethionine + H2O <=> Methaneselenol + Ammonia + 2-Oxobutanoate (R04770, EC 4.4.1.11). Catalysed by methionine-gamma-lyase: RX331_32420.
  Guanosine 3'-phosphate <=> Guanosine. Guanosine 3'-phosphate + H2O <=> Guanosine + Orthophosphate (R02148, EC 3.1.3.6). Catalysed by 5'/3'-nucleotidase: surE.
  4-Chlorocatechol <=> 5-Chloro-2-hydroxymuconic semialdehyde. 4-Chlorocatechol + Oxygen <=> 5-Chloro-2-hydroxymuconic semialdehyde (R05406, EC 1.13.11.2). Catalysed by catechol 2,3-dioxygenase: RX331_36015.
  D-Galactarate <=> 5-Dehydro-4-deoxy-D-glucarate. D-Galactarate <=> 5-Dehydro-4-deoxy-D-glucarate + H2O (R05608, EC 4.2.1.42). Catalysed by galactarate dehydratase: garD (RX331_12720).
  Cobalt-precorrin 3 <=> Cobalt-precorrin 4. Cobalt-precorrin 3 + S-Adenosyl-L-methionine <=> Cobalt-precorrin 4 + S-Adenosyl-L-homocysteine (R05809, EC 2.1.1.131). Catalysed by precorrin-3B C17-methyltransferase / cobalt-factor III methyltransferase: cobJ.
  (R,R)-Tartaric acid <=> 2-Hydroxy-3-oxosuccinate. (R,R)-Tartaric acid + NAD+ <=> 2-Hydroxy-3-oxosuccinate + NADH + H+ (R06180, EC 1.1.1.93). Catalysed by tartrate dehydrogenase/decarboxylase / D-malate dehydrogenase: RX331_18245.
  gamma-L-Glutamyl-L-2-aminobutyrate <=> Ophthalmate. ATP + gamma-L-Glutamyl-L-2-aminobutyrate + Glycine <=> ADP + Orthophosphate + Ophthalmate (R10994, EC 6.3.2.3). Catalysed by glutathione synthase: gshB.
  Acyl-[acyl-carrier protein] <=> Acyl phosphate. Acyl-[acyl-carrier protein] + Orthophosphate <=> Acyl phosphate + Acyl-carrier protein (R12240, EC 2.3.1.274). Catalysed by phosphate acyltransferase: plsX (RX331_17140).
  Acyl-[acyl-carrier protein] + Malonyl-[acyl-carrier protein] <=> 3-Oxoacyl-[acyl-carrier protein] + CO2 + Acyl-carrier protein (R02768, EC 2.3.1.179, 2.3.1.41). Catalysed by 3-oxoacyl-[acyl-carrier-protein] synthase I: fabB; 3-oxoacyl-[acyl-carrier-protein] synthase II: RX331_22640, RX331_22645.

[Other genes on the map]
  ccoN (RX331_19130): cytochrome c oxidase cbb3-type subunit I [K00404; EC 7.1.1.9]
  ccoN (RX331_27530): cytochrome c oxidase cbb3-type subunit I [K00404; EC 7.1.1.9]
  ccoO (RX331_19135): cytochrome c oxidase cbb3-type subunit II [K00405]
  ccoO (RX331_27525): cytochrome c oxidase cbb3-type subunit II [K00405]
  ccoP (RX331_19145): cytochrome c oxidase cbb3-type subunit III [K00406]
  ccoP (RX331_27515): cytochrome c oxidase cbb3-type subunit III [K00406]
  petA (RX331_31135): ubiquinol-cytochrome c reductase iron-sulfur subunit [K00411; EC 7.1.1.8]
  atpA (RX331_01970): F-type H+/Na+-transporting ATPase subunit alpha [K02111; EC 7.1.2.2, 7.2.2.1]
  atpD (RX331_01980): F-type H+/Na+-transporting ATPase subunit beta [K02112; EC 7.1.2.2, 7.2.2.1]
  ctaD (RX331_08850): cytochrome c oxidase subunit I [K02274; EC 7.1.1.9]
  mtgA (RX331_37230): peptidoglycan glycosyltransferase [K03814; EC 2.4.99.28]
  RX331_37445: PBP1A family penicillin-binding protein [K05366; EC 2.4.99.28, 3.4.16.4]
  pbpC (RX331_19700): penicillin-binding protein 1C [K05367; EC 2.4.99.28]

The pathway described above: Metabolic pathways - Bradyrhizobium sp. BWA-3-5
KEGG pathway brab01100

[Modules complete in this genome]
  Valine/isoleucine biosynthesis, pyruvate => valine / 2-oxobutanoate => isoleucine (M00019)
  Shikimate pathway, phosphoenolpyruvate + erythrose-4P => chorismate (M00022)
  Histidine biosynthesis, PRPP => histidine (M00026)
  De novo purine biosynthesis, PRPP + glutamine => IMP (M00048)
  Adenine ribonucleotide biosynthesis, IMP => ADP,ATP (M00049)
  Pyrimidine ribonucleotide biosynthesis, UMP => UDP/UTP,CDP/CTP (M00052)
  Cytochrome c oxidase, cbb3-type (M00156)
  Polyamine biosynthesis, arginine => ornithine => putrescine (M00134)
  beta-Oxidation, acyl-CoA synthesis (M00086)
  NADH:quinone oxidoreductase, prokaryotes (M00144)
  Succinate dehydrogenase, prokaryotes (M00149)
  Citrate cycle, first carbon oxidation, oxaloacetate => 2-oxoglutarate (M00010)
  Citrate cycle, second carbon oxidation, 2-oxoglutarate => oxaloacetate (M00011)
  Glyoxylate cycle (M00012)
  Glycolysis, core module involving three-carbon compounds (M00002)
  Gluconeogenesis, oxaloacetate => fructose-6P (M00003)
  Pentose phosphate pathway, oxidative phase, glucose-6P => ribulose-5P (M00006)
  Glycolysis (Embden-Meyerhof pathway), glucose => pyruvate (M00001)
  Pentose phosphate pathway, non-oxidative phase, fructose-6P => ribose-5P (M00007)
  Lysine biosynthesis, succinyl-DAP pathway, aspartate => lysine (M00016)
  Coenzyme A biosynthesis, pantothenate => CoA (M00120)
  Cobalamin biosynthesis, cobyrinate a,c-diamide => cobalamin (M00122)
  Assimilatory sulfate reduction, sulfate => H2S (M00176)
  Cytochrome bc1 complex respiratory unit (M00151)
  Cytochrome c oxidase, prokaryotes (M00155)
  UDP-Glc biosynthesis, Glc => UDP-Glc (M00549)
  Sulfur oxidation, SOX system, thiosulfate => sulfate (M00595)
  Isoleucine biosynthesis, threonine => 2-oxobutanoate => isoleucine (M00570)
  F-type ATPase, prokaryotes and chloroplasts (M00157)
  Leucine biosynthesis, 2-oxoisovalerate => 2-oxoisocaproate (M00432)
  Fatty acid biosynthesis, elongation (M00083)
  CAM (Crassulacean acid metabolism), dark (M00168)
  Phosphatidylcholine (PC) biosynthesis, PE => PC (M00091)
  Arginine biosynthesis, ornithine => arginine (M00844)
  Lipoic acid biosynthesis, plants and bacteria, octanoyl-ACP => dihydrolipoyl-E2/H (M00881)
  Proline degradation, proline => glutamate (M00970)
  UDP-GlcNAc biosynthesis, prokaryotes, Fru-6P => UDP-GlcNAc (M00909)
  UDP-MurNAc biosynthesis, Fru-6P => UDP-MurNAc (M00995)
  PreQ1 biosynthesis, GTP => 7-Aminomethyl-7-deazaguanine (M00988)
  UDP-ManNAc3NAcA biosynthesis, UDP-GlcNAc => UDP-ManNAc3NAcA (M01035)
